2-Oxocarboxylic acid metabolism - Flagellimonas sp. HMM57
KEGG pathway flg01210
Organism: Flagellimonas sp. HMM57 (Prokaryotes > Bacteria > Bacteroidota > Flagellimonas)
The steps and any description are KEGG's general ones. This genome's genes are matched to them by orthology.
Class: Pathway map

2-Oxocarboxylic acids, also called 2-oxo acids and alpha-keto acids, are the most elementary set of metabolites that includes pyruvate (2-oxopropanoate), 2-oxobutanoate, oxaloacetate (2-oxosuccinate) and 2-oxoglutarate. This diagram illustrates the architecture of chain extension and modification reaction modules for 2-oxocarboxylic acids. The chain extension module RM001 is a tricarboxylic pathway where acetyl-CoA derived carbon is used to extend the chain length by one. The chain modification modules RM002 (including RM032) and RM033, together with a reductive amination step (RC00006 or RC00036), generate basic and branched-chain amino acids, respectively. The modification module RM030 is used in the biosynthesis of glucosinolates, a class of plant secondary metabolites, for conversion to oxime followed by addition of thio-glucose moiety. Furthermore, the chain extension from 2-oxoadipate to 2-oxosuberate is followed by coenzyme B biosynthesis in methonogenic archaea.

## Valine/isoleucine biosynthesis, pyruvate => valine / 2-oxobutanoate => isoleucine (module M00019, complete in this genome)
(1) Pyruvate => (S)-2-Acetolactate. (S)-2-Acetolactate + CO2 <=> 2 Pyruvate (R00226, EC 2.2.1.6). Catalysed by acetolactate synthase I/II/III large subunit: ilvB (LV716_15715); acetolactate synthase I/III small subunit: ilvN (LV716_15725).
(2) (S)-2-Acetolactate <=> 3-Hydroxy-3-methyl-2-oxobutanoic acid (R05071, EC 1.1.1.86). Catalysed by ketol-acid reductoisomerase: ilvC (LV716_15730).
(3) 3-Hydroxy-3-methyl-2-oxobutanoic acid => (R)-2,3-Dihydroxy-3-methylbutanoate. (R)-2,3-Dihydroxy-3-methylbutanoate + NADP+ <=> 3-Hydroxy-3-methyl-2-oxobutanoic acid + NADPH + H+ (R04440, EC 1.1.1.86). Catalysed by ketol-acid reductoisomerase: ilvC.
- Alternative to steps 2-3: (S)-2-Acetolactate => (R)-2,3-Dihydroxy-3-methylbutanoate. (R)-2,3-Dihydroxy-3-methylbutanoate + NADP+ <=> (S)-2-Acetolactate + NADPH + H+ (R04439, EC 1.1.1.86). Catalysed by ketol-acid reductoisomerase: ilvC.
(4) (R)-2,3-Dihydroxy-3-methylbutanoate => 3-Methyl-2-oxobutanoic acid. (R)-2,3-Dihydroxy-3-methylbutanoate <=> 3-Methyl-2-oxobutanoic acid + H2O (R04441, EC 4.2.1.9). Catalysed by dihydroxy-acid dehydratase: ilvD (LV716_15710).
(5) 3-Methyl-2-oxobutanoic acid <=> L-Valine. L-Valine + 2-Oxoglutarate <=> 3-Methyl-2-oxobutanoic acid + L-Glutamate (R01214, EC 2.6.1.42). Catalysed by branched-chain amino acid aminotransferase: LV716_12715, LV716_17720.
(6) New starting compound: 2-Oxobutanoate => (S)-2-Aceto-2-hydroxybutanoate. Pyruvate + 2-Oxobutanoate <=> (S)-2-Aceto-2-hydroxybutanoate + CO2 (R08648, EC 2.2.1.6). Catalysed by acetolactate synthase I/II/III large subunit: ilvB; acetolactate synthase I/III small subunit: ilvN.
(7) (S)-2-Aceto-2-hydroxybutanoate <=> (R)-3-Hydroxy-3-methyl-2-oxopentanoate (R05069, EC 1.1.1.86). Catalysed by ketol-acid reductoisomerase: ilvC.
(8) (R)-3-Hydroxy-3-methyl-2-oxopentanoate => (R)-2,3-Dihydroxy-3-methylpentanoate. (R)-2,3-Dihydroxy-3-methylpentanoate + NADP+ <=> (R)-3-Hydroxy-3-methyl-2-oxopentanoate + NADPH + H+ (R05068, EC 1.1.1.86). Catalysed by ketol-acid reductoisomerase: ilvC.
(9) (R)-2,3-Dihydroxy-3-methylpentanoate => (S)-3-Methyl-2-oxopentanoic acid. (R)-2,3-Dihydroxy-3-methylpentanoate <=> (S)-3-Methyl-2-oxopentanoic acid + H2O (R05070, EC 4.2.1.9). Catalysed by dihydroxy-acid dehydratase: ilvD.
(10) (S)-3-Methyl-2-oxopentanoic acid <=> L-Isoleucine. L-Isoleucine + 2-Oxoglutarate <=> (S)-3-Methyl-2-oxopentanoic acid + L-Glutamate (R02199, EC 2.6.1.42). Catalysed by branched-chain amino acid aminotransferase: LV716_12715, LV716_17720.

## Citrate cycle, first carbon oxidation, oxaloacetate => 2-oxoglutarate (module M00010, complete in this genome)
(1) Oxaloacetate + Acetyl-CoA => Citrate. Citrate + CoA <=> Acetyl-CoA + H2O + Oxaloacetate (R00351, EC 2.3.3.1). Catalysed by citrate synthase: LV716_11955.
(2) Citrate => Isocitrate. Citrate <=> cis-Aconitate + H2O (R01325, EC 4.2.1.3). Catalysed by aconitate hydratase A / 2-methylisocitrate dehydratase: LV716_01760. Then: Isocitrate <=> cis-Aconitate + H2O (R01900, EC 4.2.1.3). Catalysed by aconitate hydratase A / 2-methylisocitrate dehydratase: LV716_01760. Alternatively: Citrate <=> Isocitrate (R01324, EC 4.2.1.3). Catalysed by aconitate hydratase A / 2-methylisocitrate dehydratase: LV716_01760.
(3) Isocitrate => 2-Oxoglutarate. Isocitrate + NADP+ <=> Oxalosuccinate + NADPH + H+ (R01899, EC 1.1.1.42). Catalysed by isocitrate dehydrogenase: LV716_09755, LV716_15050. Then: Oxalosuccinate <=> 2-Oxoglutarate + CO2 (R00268, EC 1.1.1.42). Catalysed by isocitrate dehydrogenase: LV716_09755, LV716_15050. Alternatively: Isocitrate + NADP+ <=> 2-Oxoglutarate + CO2 + NADPH + H+ (R00267, EC 1.1.1.42). Catalysed by isocitrate dehydrogenase: LV716_09755, LV716_15050.

## Isoleucine biosynthesis, pyruvate => 2-oxobutanoate (module M00535, complete in this genome)
(1) Pyruvate => (R)-2-Methylmalate. Acetyl-CoA + Pyruvate + H2O <=> (R)-2-Methylmalate + CoA (R07399, EC 2.3.3.21). Catalysed by (R)-citramalate synthase: LV716_15765.
(2) (R)-2-Methylmalate => 2-Methylmaleate. (R)-2-Methylmalate <=> 2-Methylmaleate + H2O (R03896, EC 4.2.1.35). Catalysed by 3-isopropylmalate/(R)-2-methylmalate dehydratase large subunit: leuC (LV716_15775); 3-isopropylmalate/(R)-2-methylmalate dehydratase small subunit: leuD (LV716_15770).
(3) 2-Methylmaleate => D-erythro-3-Methylmalate. 2-Methylmaleate + H2O <=> D-erythro-3-Methylmalate (R03898, EC 4.2.1.35). Catalysed by 3-isopropylmalate/(R)-2-methylmalate dehydratase large subunit: leuC; 3-isopropylmalate/(R)-2-methylmalate dehydratase small subunit: leuD.
(4) D-erythro-3-Methylmalate => 2-Oxobutanoate. 2-Oxobutanoate + CO2 + NADH + H+ <=> D-erythro-3-Methylmalate + NAD+ (R00994, EC 1.1.1.85). Catalysed by 3-isopropylmalate dehydrogenase: leuB (LV716_15440), leuB (LV716_15760).

## Leucine biosynthesis, 2-oxoisovalerate => 2-oxoisocaproate (module M00432, complete in this genome)
(1) 3-Methyl-2-oxobutanoic acid + Acetyl-CoA => alpha-Isopropylmalate. alpha-Isopropylmalate + CoA <=> Acetyl-CoA + 3-Methyl-2-oxobutanoic acid + H2O (R01213, EC 2.3.3.13). Catalysed by 2-isopropylmalate synthase: LV716_15445.
(2) alpha-Isopropylmalate => (2R,3S)-3-Isopropylmalate. alpha-Isopropylmalate <=> 2-Isopropylmaleate + H2O (R03968, EC 4.2.1.33). Catalysed by 3-isopropylmalate/(R)-2-methylmalate dehydratase large subunit: leuC; 3-isopropylmalate/(R)-2-methylmalate dehydratase small subunit: leuD. Then: (2R,3S)-3-Isopropylmalate <=> 2-Isopropylmaleate + H2O (R04001, EC 4.2.1.33). Catalysed by 3-isopropylmalate/(R)-2-methylmalate dehydratase large subunit: leuC; 3-isopropylmalate/(R)-2-methylmalate dehydratase small subunit: leuD.
(3) (2R,3S)-3-Isopropylmalate => 4-Methyl-2-oxopentanoate. (2R,3S)-3-Isopropylmalate + NAD+ <=> (2S)-2-Isopropyl-3-oxosuccinate + NADH + H+ (R04426, EC 1.1.1.85). Catalysed by 3-isopropylmalate dehydrogenase: leuB. Then: 4-Methyl-2-oxopentanoate + CO2 <=> (2S)-2-Isopropyl-3-oxosuccinate (R01652). Non-enzymatic.

## Ornithine biosynthesis, glutamate => ornithine (module M00028, partly present)
(1) L-Glutamate => N-Acetyl-L-glutamate. Reaction R00259. No gene is listed for this step.
(2) N-Acetyl-L-glutamate => N-Acetyl-L-glutamate 5-phosphate. ATP + N-Acetyl-L-glutamate <=> ADP + N-Acetyl-L-glutamate 5-phosphate (R02649, EC 2.7.2.8). Catalysed by acetylglutamate kinase: argB (LV716_10280).
(3) N-Acetyl-L-glutamate 5-phosphate => N-Acetyl-L-glutamate 5-semialdehyde. N-Acetyl-L-glutamate 5-semialdehyde + Orthophosphate + NADP+ <=> N-Acetyl-L-glutamate 5-phosphate + NADPH + H+ (R03443, EC 1.2.1.38). Catalysed by N-acetyl-gamma-glutamyl-phosphate reductase: argC (LV716_10300).
(4) N-Acetyl-L-glutamate 5-semialdehyde => N-Acetylornithine. N-Acetylornithine + 2-Oxoglutarate <=> N-Acetyl-L-glutamate 5-semialdehyde + L-Glutamate (R02283, EC 2.6.1.11). Catalysed by acetylornithine/N-succinyldiaminopimelate aminotransferase: LV716_10290, LV716_13460.
(5) N-Acetylornithine => L-Ornithine. N-Acetylornithine + H2O <=> Acetate + L-Ornithine (R00669, EC 3.5.1.16). Catalysed by acetylornithine deacetylase: LV716_10275.

## Further reactions
- L-Aspartate => 4-Phospho-L-aspartate. ATP + L-Aspartate <=> ADP + 4-Phospho-L-aspartate (R00480, EC 2.7.2.4). Catalysed by aspartate kinase: LV716_05690.
- 4-Phospho-L-aspartate => L-Aspartate 4-semialdehyde. L-Aspartate 4-semialdehyde + Orthophosphate + NADP+ <=> 4-Phospho-L-aspartate + NADPH + H+ (R02291, EC 1.2.1.11). Catalysed by aspartate-semialdehyde dehydrogenase: LV716_08140.
- Links 2-Oxoglutarate + L-Phenylalanine and L-Glutamate + Phenylpyruvate. L-Phenylalanine + 2-Oxoglutarate <=> Phenylpyruvate + L-Glutamate (R00694, EC 2.6.1.1). Catalysed by aspartate aminotransferase: LV716_02425, LV716_02870.
- Links 2-Oxoglutarate + L-Tyrosine and L-Glutamate + 3-(4-Hydroxyphenyl)pyruvate. L-Tyrosine + 2-Oxoglutarate <=> 3-(4-Hydroxyphenyl)pyruvate + L-Glutamate (R00734, EC 2.6.1.1). Catalysed by aspartate aminotransferase: LV716_02425, LV716_02870.
- 2-Oxoglutarate => Succinyl-CoA. 2-Oxoglutarate + CoA + NAD+ <=> Succinyl-CoA + CO2 + NADH + H+ (R08549, EC 1.2.1.105). Catalysed by 2-oxoglutarate dehydrogenase E1 component: LV716_04395; dihydrolipoyl dehydrogenase: lpdA (LV716_00695), lpdA (LV716_15630); 2-oxoglutarate dehydrogenase E2 component (dihydrolipoamide succinyltransferase): LV716_01900, odhB (LV716_04390).
- 2-Oxoadipate => Glutaryl-CoA. 2-Oxoadipate + CoA + NAD+ <=> Glutaryl-CoA + CO2 + NADH + H+ (R01933, EC 1.2.1.-). Catalysed by dihydrolipoyl dehydrogenase: lpdA; 2-oxoglutarate dehydrogenase E2 component (dihydrolipoamide succinyltransferase): LV716_01900, odhB.
- Pyruvate => Acetyl-CoA. Pyruvate + CoA + NAD+ <=> Acetyl-CoA + CO2 + NADH + H+ (R00209, EC 1.2.1.104). Catalysed by pyruvate dehydrogenase E1 component subunit alpha: pdhA (LV716_11495); pyruvate dehydrogenase E1 component subunit beta: LV716_03580; dihydrolipoyl dehydrogenase: lpdA; pyruvate dehydrogenase E2 component (dihydrolipoyllysine-residue acetyltransferase): LV716_11500.
- 3-Methyl-2-oxobutanoic acid => 2-Methylpropanoyl-CoA. 3-Methyl-2-oxobutanoic acid + CoA + NAD+ <=> 2-Methylpropanoyl-CoA + CO2 + NADH + H+ (R01210, EC 1.2.1.25). Catalysed by dihydrolipoyl dehydrogenase: lpdA; 2-oxoisovalerate dehydrogenase E1 component: LV716_16185.
- 2-Oxobutanoate <=> (S)-2-Aminobutanoate. (S)-2-Aminobutanoate + 2-Oxoglutarate <=> 2-Oxobutanoate + L-Glutamate (R10991, EC 2.6.1.42). Catalysed by branched-chain amino acid aminotransferase: LV716_12715, LV716_17720.
- (S)-3-Methyl-2-oxopentanoic acid => (S)-2-Methylbutanoyl-CoA. (S)-3-Methyl-2-oxopentanoic acid + CoA + NAD+ <=> (S)-2-Methylbutanoyl-CoA + CO2 + NADH + H+ (R03171, EC 1.2.1.25). Catalysed by dihydrolipoyl dehydrogenase: lpdA; 2-oxoisovalerate dehydrogenase E1 component: LV716_16185.
- Oxaloacetate <=> L-Aspartate. L-Aspartate + 2-Oxoglutarate <=> Oxaloacetate + L-Glutamate (R00355, EC 2.6.1.1). Catalysed by aspartate aminotransferase: LV716_02425, LV716_02870.
- alpha-Isopropylmalate => (2R,3S)-3-Isopropylmalate. (2R,3S)-3-Isopropylmalate <=> alpha-Isopropylmalate (R10170, EC 4.2.1.33). Catalysed by 3-isopropylmalate/(R)-2-methylmalate dehydratase large subunit: leuC; 3-isopropylmalate/(R)-2-methylmalate dehydratase small subunit: leuD.
- (2R,3S)-3-Isopropylmalate => 4-Methyl-2-oxopentanoate. (2R,3S)-3-Isopropylmalate + NAD+ <=> 4-Methyl-2-oxopentanoate + CO2 + NADH + H+ (R10052, EC 1.1.1.85). Catalysed by 3-isopropylmalate dehydrogenase: leuB.
- 4-Methyl-2-oxopentanoate <=> L-Leucine. L-Leucine + 2-Oxoglutarate <=> 4-Methyl-2-oxopentanoate + L-Glutamate (R01090, EC 2.6.1.42). Catalysed by branched-chain amino acid aminotransferase: LV716_12715, LV716_17720.
- 4-Methyl-2-oxopentanoate => 3-Methylbutanoyl-CoA. 4-Methyl-2-oxopentanoate + CoA + NAD+ <=> 3-Methylbutanoyl-CoA + CO2 + NADH + H+ (R01651, EC 1.2.1.25). Catalysed by dihydrolipoyl dehydrogenase: lpdA; 2-oxoisovalerate dehydrogenase E1 component: LV716_16185.
- 2-(2'-Methylthio)ethylmalic acid <=> 3-(2'-Methylthio)ethylmalic acid (R08620, EC 4.2.1.170). Catalysed by 3-isopropylmalate/(R)-2-methylmalate dehydratase large subunit: leuC.
- Links 2-Oxo-5-methylthiopentanoic acid and Homomethionine. 2-Oxo-5-methylthiopentanoic acid + L-Amino acid <=> Homomethionine + 2-Oxo acid (R08622, EC 2.6.1.-). Catalysed by branched-chain amino acid aminotransferase: LV716_12715, LV716_17720.
- 2-(3'-Methylthio)propylmalic acid <=> 3-(3'-Methylthio)propylmalic acid (R08624, EC 4.2.1.170). Catalysed by 3-isopropylmalate/(R)-2-methylmalate dehydratase large subunit: leuC.
- Links 2-Oxo-6-methylthiohexanoic acid and Dihomomethionine. 2-Oxo-6-methylthiohexanoic acid + L-Amino acid <=> Dihomomethionine + 2-Oxo acid (R08626, EC 2.6.1.-). Catalysed by branched-chain amino acid aminotransferase: LV716_12715, LV716_17720.
- 2-(4'-Methylthio)butylmalic acid <=> 3-(4'-Methylthio)butylmalic acid (R08628, EC 4.2.1.170). Catalysed by 3-isopropylmalate/(R)-2-methylmalate dehydratase large subunit: leuC.
- 2-(5'-Methylthio)pentylmalic acid <=> 3-(5'-Methylthio)pentylmalic acid (R08634, EC 4.2.1.170). Catalysed by 3-isopropylmalate/(R)-2-methylmalate dehydratase large subunit: leuC.
- 2-(6'-Methylthio)hexylmalic acid <=> 3-(6'-Methylthio)hexylmalic acid (R08641, EC 4.2.1.170). Catalysed by 3-isopropylmalate/(R)-2-methylmalate dehydratase large subunit: leuC.
- 2-(7'-Methylthio)heptylmalic acid <=> 3-(7'-Methylthio)heptylmalic acid (R08645, EC 4.2.1.170). Catalysed by 3-isopropylmalate/(R)-2-methylmalate dehydratase large subunit: leuC.

## Modules complete in this genome
- Valine/isoleucine biosynthesis, pyruvate => valine / 2-oxobutanoate => isoleucine (M00019)
- Citrate cycle, first carbon oxidation, oxaloacetate => 2-oxoglutarate (M00010)
- Citrate cycle, second carbon oxidation, 2-oxoglutarate => oxaloacetate (M00011)
- Isoleucine biosynthesis, pyruvate => 2-oxobutanoate (M00535)
- Leucine biosynthesis, 2-oxoisovalerate => 2-oxoisocaproate (M00432)
- Pyruvate oxidation, pyruvate => acetyl-CoA (M00307)
